Porphyrin and chlorophyll metabolism in Mycobacterium avium subsp paratuberculosis MAP4
Subsystem of AGORA2 Mycobacterium avium subsp paratuberculosis MAP4, a genome-scale metabolic model of Mycobacterium avium subsp paratuberculosis MAP4, version 2.01. It holds 3 reactions and 2 genes.
Reactions are grouped by the subsystem they have in other AGORA2 strains.

1. magnesium-protoporphyrin-IX 13-monomethyl ester,NADPH:oxygen oxidoreductase (hydroxylating) (MPPP9MMEOR)
   H+ + Mg-Protoporphyrin IX 13-monomethyl ester + NADPH + O2 => H2O + 13(1)-Hydroxy-Mg-protoporphyrin IX 13-monomethyl ester + NADP+  (cytoplasm)
   Genes: WP_003878366.1 or WP_003878780.1

2. magnesium-protoporphyrin-IX 13-monomethyl ester,NADPH:oxygen oxidoreductase (hydroxylating) (MPPP9MMEOR2)
   H+ + 13(1)-Hydroxy-Mg-protoporphyrin IX 13-monomethyl ester + NADPH + O2 => 2 H2O + NADP+ + 13(1)-Oxo-Mg-protoporphyrin IX 13-monomethyl ester  (cytoplasm)
   Genes: WP_003878780.1 or WP_003878366.1

3. magnesium-protoporphyrin-IX 13-monomethyl ester,NADPH:oxygen oxidoreductase (hydroxylating) (MPPP9MMEOR3)
   H+ + NADPH + O2 + 13(1)-Oxo-Mg-protoporphyrin IX 13-monomethyl ester => Divinylprotochlorophyllide + 2 H2O + NADP+  (cytoplasm)
   Genes: WP_003878780.1 or WP_003878366.1